One subsystem of P2_B6 (Mvgnu/glyclact), a genome-scale metabolic model of an organism or community that the file does not name: 5 reactions and 6 genes.
The model file names no subsystems; reactions are grouped by the subsystem or pathway that their identifiers have in BiGG, VMH, KEGG or MetaCyc, so a group may be only a fragment of its pathway.

1. Isocitrate lyase, EC 4.1.3.1
   Isocitrate → Glyoxylate + Succinate  (cytosol)
   Genes: PPNIJLAK_02005
   Rhea 13245, 13246; KEGG R00479; MetaNetX MNXR100789

2. Malate synthase, EC 2.3.3.9
   Acetyl-CoA + Glyoxylate + H2O → Coenzyme A + H+ + L-Malate  (cytosol)
   Genes: PPNIJLAK_02006
   Rhea 18181, 18182; KEGG R00472; MetaNetX MNXR101347

3. Inorganic diphosphatase, EC 3.6.1.1
   H2O + Diphosphate → H+ + 2 Phosphate  (cytosol)
   Genes: PPNIJLAK_01515 or PPNIJLAK_03721 or PPNIJLAK_03741
   Rhea 24576, 24577; KEGG R00004; MetaNetX MNXR100808

4. Inorganic triphosphatase, EC 3.6.1.25
   H2O + Inorganic triphosphate → H+ + Phosphate + Diphosphate  (cytosol)
   Genes: PPNIJLAK_03741
   Rhea 14157, 14158; KEGG R00138; MetaNetX MNXR103069

5. Phosphoenolpyruvate carboxykinase, EC 4.1.1.49
   ATP + Oxaloacetate → ADP + CO2 + Phosphoenolpyruvate  (cytosol)
   Genes: PPNIJLAK_00395
   Rhea 18617, 18618; KEGG R00341; MetaNetX MNXR103099

Genes: PPNIJLAK_02005, PPNIJLAK_02006, PPNIJLAK_01515, PPNIJLAK_03721, PPNIJLAK_03741, PPNIJLAK_00395

Subsystem: Anaplerotic Reactions